Glycerophospholipid metabolism in Shigella flexneri 6603 63 (part 1 of 2)
Subsystem of AGORA2 Shigella flexneri 6603 63, a genome-scale metabolic model of Shigella flexneri 6603 63, version 2.01. It holds 189 reactions and 25 genes.

1. 14-methyl-hexa-decanoyl-ACP[acyl-carrier-protein] transferase, EC 2.3.1.180
   14-methyl-hexa-decanoyl-ACP + Coenzyme A <=> acyl carrier protein + fa12coa,Anteiso-C17:0 CoA Anteisoheptadecanoyl-CoA  (cytosol)
   Genes: BD04_RS06740

2. 2-methylbutanoyl-CoA[acyl-carrier-protein] transferase, EC 2.3.1.180
   2-methylbutanoyl-CoA(4-) + acyl carrier protein <=> 2-methylbutanoyl-ACP,2-methylbutyryl-ACP + Coenzyme A  (cytosol)
   Genes: BD04_RS06740

3. 12-methyl-tetra-decanoyl-ACP[acyl-carrier-protein] transferase, EC 2.3.1.180
   12-methyl-tetra-decanoyl-ACP + Coenzyme A <=> acyl carrier protein + fa4coa,Anteiso-C15:0 CoA Anteisopentadecanoyl-CoA  (cytosol)
   Genes: BD04_RS06740

4. 2-methylpropionyl-CoA[acyl-carrier-protein] transferase, EC 2.3.1.180
   acyl carrier protein + isobutyryl-CoA(4-) <=> 2-methylpropionyl-ACP,isobutyryl-ACP + Coenzyme A  (cytosol)
   Genes: BD04_RS06740

5. 14-methyl-pentadecanoyl-ACP[acyl-carrier-protein] transferase, EC 2.3.1.180
   14-methyl-pentadecanoyl-ACP + Coenzyme A <=> acyl carrier protein + fa6coa,Iso-C16:0 CoA Isohexadecanoyl-CoA  (cytosol)
   Genes: BD04_RS06740

6. 15-methyl-hexa-decanoyl-ACP[acyl-carrier-protein] transferase, EC 2.3.1.180
   15-methyl-hexa-decanoyl-ACP + Coenzyme A <=> acyl carrier protein + fa11coa, Iso-C17:0 CoA Isoheptadecanoyl-CoA  (cytosol)
   Genes: BD04_RS06740

7. 13-methyl-tetra-decanoyl-ACP[acyl-carrier-protein] transferase, EC 2.3.1.180
   13-methyl-tetra-decanoyl-ACP + Coenzyme A <=> acyl carrier protein + fa3coa,Iso-C15:0 CoA Isopentadecanoyl-CoA  (cytosol)
   Genes: BD04_RS06740

8. 12-methyl-tridecanoyl-ACP[acyl-carrier-protein] transferase, EC 2.3.1.180
   12-methyl-tridecanoyl-ACP + Coenzyme A <=> acyl carrier protein + fa1coa,Iso-C14:0 CoA Isotetradecanoyl-CoA  (cytosol)
   Genes: BD04_RS06740

9. 3-methylbutanoyl-CoA[acyl-carrier-protein] transferase, EC 2.3.1.180
   acyl carrier protein + Isovaleryl-CoA <=> 3-methylbutanoyl-ACP,isovaleryl-ACP + Coenzyme A  (cytosol)
   Genes: BD04_RS06740

10. hexadecanoyl-ACP[acyl-carrier-protein] transferase, EC 2.3.1.180
   Coenzyme A + Palmitoyl-ACP (n-C16:0ACP) <=> acyl carrier protein + Palmitoyl-CoA (n-C16:0CoA)  (cytosol)
   Genes: BD04_RS06740

11. stearyl-ACP[acyl-carrier-protein] transferase, EC 2.3.1.180
   Coenzyme A + Octadecanoyl-ACP (n-C18:0ACP) <=> acyl carrier protein + Stearoyl-CoA (n-C18:0CoA)  (cytosol)
   Genes: BD04_RS06740

12. tetradecanoyl-ACP[acyl-carrier-protein] transferase, EC 2.3.1.180
   Coenzyme A + Myristoyl-ACP (n-C14:0ACP) <=> acyl carrier protein + Tetradecanoyl-CoA (n-C14:0CoA)  (cytosol)
   Genes: BD04_RS06740

13. myristoyl-1-acylglycerol-3-phosphate O-acyltransferase, EC 2.3.1.51
   1-tetradecanoyl-sn-glycerol 3-phosphate + Tetradecanoyl-CoA (n-C14:0CoA) => Coenzyme A + 1,2-ditetradecanoyl-sn-glycerol 3-phosphate  (cytosol)
   Genes: BD04_RS17460

14. CDP-diacylglycerol synthetase (n-C14:0), EC 2.7.7.41
   CTP + proton + 1,2-ditetradecanoyl-sn-glycerol 3-phosphate => CDP-1,2-ditetradecanoylglycerol + Diphosphate  (cytosol)
   Genes: BD04_RS08530 or BD04_RS00875

15. CDP-Diacylglycerol pyrophostatase (n-C14:0), EC 3.6.1.26
   CDP-1,2-ditetradecanoylglycerol + Water => CMP + 2 proton + 1,2-ditetradecanoyl-sn-glycerol 3-phosphate  (cytosol)
   Genes: BD04_RS19795

16. Phosphatidylglycerol synthase (n-C14:0), EC 2.7.8.5
   CDP-1,2-ditetradecanoylglycerol + Glycerol 3-phosphate => CMP + proton + Phosphatidylglycerophosphate (ditetradecanoyl, n-C14:0)  (cytosol)
   Genes: BD04_RS11540

17. phosphatidylglycerol phosphate phosphatase (n-C14:0), EC 3.1.3.27
   Water + Phosphatidylglycerophosphate (ditetradecanoyl, n-C14:0) => Phosphatidylglycerol (ditetradecanoyl, n-C14:0) + hydrogenphosphate  (cytosol)
   Genes: BD04_RS02330 or BD04_RS07775

18. myristoyl-cardiolipin synthase, EC 2.7.8.-
   2 Phosphatidylglycerol (ditetradecanoyl, n-C14:0) <=> cardiolipin (tetratetradecanoyl, n-C14:0) + Glycerol  (cytosol)
   Genes: BD04_RS07585 or BD04_RS04475

19. palmitoyl-cardiolipin synthase, EC 2.7.8.-
   2 Phosphatidylglycerol (dihexadecanoyl, n-C16:0) <=> cardiolipin (tetrahexadecanoyl, n-C16:0) + Glycerol  (cytosol)
   Genes: BD04_RS07585 or BD04_RS04475

20. stearoyl-cardiolipin synthase, EC 2.7.8.-
   2 Phosphatidylglycerol (dioctadecanoyl, n-C18:0) <=> cardiolipin (tetraoctadecanoyl, n-C18:0) + Glycerol  (cytosol)
   Genes: BD04_RS04475 or BD04_RS07585

21. anteisopentadecanoyl-cardiolipin synthase, EC 2.7.8.-
   2 Phosphatidylglycerol (12-methyl-tetradecanoyl, anteiso-C15) <=> cardiolipin (12-methyl-tetradecanoyl, anteiso-C15) + Glycerol  (cytosol)
   Genes: BD04_RS07585 or BD04_RS04475

22. anteisoheptadecanoyl-cardiolipin synthase, EC 2.7.8.-
   2 Phosphatidylglycerol (14-methyl-hexadecanoyl, anteiso-C17) <=> cardiolipin (14-methyl-hexadecanoyl, anteiso-C17) + Glycerol  (cytosol)
   Genes: BD04_RS07585 or BD04_RS04475

23. isotetradecanoyl-cardiolipin synthase, EC 2.7.8.-
   2 Phosphatidylglycerol (12-methyltridecanoyl, iso-C14) <=> cardiolipin (12-methyl-tridecanoyl, iso-C14) + Glycerol  (cytosol)
   Genes: BD04_RS04475 or BD04_RS07585

24. isopentadecanoyl-cardiolipin synthase, EC 2.7.8.-
   2 Phosphatidylglycerol (13-methyltetradecanoyl, iso-C15) <=> cardiolipin (13-methyl-tetradecanoyl, iso-C15) + Glycerol  (cytosol)
   Genes: BD04_RS07585 or BD04_RS04475

25. isohexadecanoyl-cardiolipin synthase, EC 2.7.8.-
   2 Phosphatidylglycerol (14-methylpentadecanoyl, iso-C16) <=> cardiolipin (14-methyl-pentadecanoyl, iso-C16) + Glycerol  (cytosol)
   Genes: BD04_RS04475 or BD04_RS07585

26. isoheptadecanoyl-cardiolipin synthase, EC 2.7.8.-
   2 Phosphatidylglycerol (15-methyl-hexadecanoyl, iso-C17) <=> cardiolipin (15-methyl-hexadecanoyl, iso-C17) + Glycerol  (cytosol)
   Genes: BD04_RS04475 or BD04_RS07585

27. Glycerol dehydrogenase, EC 1.1.1.6
   Glycerol + Nicotinamide adenine dinucleotide => glycerone + proton + Nicotinamide adenine dinucleotide - reduced  (cytosol)
   Genes: BD04_RS03240

28. Glycerol Kinase, EC 2.7.1.30
   ATP + Glycerol => ADP + Glycerol 3-phosphate + proton  (cytosol)
   Genes: BD04_RS19755

29. glycerol-3-phosphate acyltransferase (C12:0), EC 2.3.1.15
   Dodecanoyl-ACP (n-C12:0ACP) + Glycerol 3-phosphate => 1-acyl-sn-glycerol 3-phosphate(2-) + acyl carrier protein  (cytosol)
   Genes: BD04_RS19075 or (BD04_RS17680 and BD04_RS06730)

30. 1-tetradecanoyl-sn-glycerol 3-phosphate O-acyltransferase (n-C12:0), EC 2.3.1.51
   1-acyl-sn-glycerol 3-phosphate(2-) + Dodecanoyl-ACP (n-C12:0ACP) => acyl carrier protein + 1,2-didodecanoyl-sn-glycerol 3-phosphate  (cytosol)
   Genes: BD04_RS17460

31. CDP-diacylglycerol synthetase (n-C12:0), EC 2.7.7.41
   CTP + proton + 1,2-didodecanoyl-sn-glycerol 3-phosphate => CDP-1,2-didodecanoylglycerol + Diphosphate  (cytosol)
   Genes: BD04_RS08530 or BD04_RS00875

32. CDP-Diacylglycerol pyrophostatase (n-C12:0), EC 3.6.1.26
   CDP-1,2-didodecanoylglycerol + Water => CMP + 2 proton + 1,2-didodecanoyl-sn-glycerol 3-phosphate  (cytosol)
   Genes: BD04_RS19795

33. Phosphatidylglycerol synthase (n-C12:0), EC 2.7.8.5
   CDP-1,2-didodecanoylglycerol + Glycerol 3-phosphate => CMP + proton + Phosphatidylglycerophosphate (didodecanoyl, n-C12:0)  (cytosol)
   Genes: BD04_RS11540

34. phosphatidylglycerol phosphate phosphatase (n-C14:0), EC 3.1.3.27
   Water + Phosphatidylglycerophosphate (didodecanoyl, n-C12:0) => Phosphatidylglycerol (didodecanoyl, n-C12:0) + hydrogenphosphate  (cytosol)
   Genes: BD04_RS02330 or BD04_RS07775

35. Phosphatidylserine syntase (n-C12:0), EC 2.7.8.8
   CDP-1,2-didodecanoylglycerol + L-serine => CMP + proton + phosphatidylserine (didodecanoyl, n-C12:0)  (cytosol)
   Genes: BD04_RS15410

36. Phosphatidylserine decarboxylase (n-C12:0), EC 4.1.1.65
   proton + phosphatidylserine (didodecanoyl, n-C12:0) => Carbon dioxide + phosphatidylethanolamine (didodecanoyl, n-C12:0)  (cytosol)
   Genes: BD04_RS24340

37. Lysophospholipase L1 (2-acylglycerophosphotidate, n-C12:0), EC 3.1.1.5
   1-acyl-sn-glycerol 3-phosphate(2-) + Water => laurate + Glycerol 3-phosphate + proton  (cytosol)
   Genes: BD04_RS20345

38. glycerol-3-phosphate acyltransferase (C14:0), EC 2.3.1.15
   Glycerol 3-phosphate + Myristoyl-ACP (n-C14:0ACP) => 1-tetradecanoyl-sn-glycerol 3-phosphate + acyl carrier protein  (cytosol)
   Genes: BD04_RS19075 or (BD04_RS06730 and BD04_RS17680)

39. 1-tetradecanoyl-sn-glycerol 3-phosphate O-acyltransferase (n-C14:0), EC 2.3.1.51
   1-tetradecanoyl-sn-glycerol 3-phosphate + Myristoyl-ACP (n-C14:0ACP) => acyl carrier protein + 1,2-ditetradecanoyl-sn-glycerol 3-phosphate  (cytosol)
   Genes: BD04_RS17460

40. Lysophospholipase L1 (2-acylglycerophosphotidate, n-C14:0), EC 3.1.1.5
   1-tetradecanoyl-sn-glycerol 3-phosphate + Water => Glycerol 3-phosphate + proton + tetradecanoate (n-C14:0)  (cytosol)
   Genes: BD04_RS20345

41. glycerol-3-phosphate acyltransferase (C14:1), EC 2.3.1.15
   Glycerol 3-phosphate + cis-tetradec-7-enoyl-[acyl-carrier protein] (n-C14:1) => 1-tetradec-7-enoyl-sn-glycerol 3-phosphate + acyl carrier protein  (cytosol)
   Genes: BD04_RS19075 or (BD04_RS06730 and BD04_RS17680)

42. 1-tetradec-7-enoyl-sn-glycerol 3-phosphate O-acyltransferase (n-C14:1), EC 2.3.1.51
   1-tetradec-7-enoyl-sn-glycerol 3-phosphate + cis-tetradec-7-enoyl-[acyl-carrier protein] (n-C14:1) => acyl carrier protein + 1,2-ditetradec-7-enoyl-sn-glycerol 3-phosphate  (cytosol)
   Genes: BD04_RS17460

43. CDP-diacylglycerol synthetase (n-C14:1), EC 2.7.7.41
   CTP + proton + 1,2-ditetradec-7-enoyl-sn-glycerol 3-phosphate => CDP-1,2-ditetradec-7-enoylglycerol + Diphosphate  (cytosol)
   Genes: BD04_RS08530 or BD04_RS00875

44. CDP-Diacylglycerol pyrophostatase (n-C14:1), EC 3.6.1.26
   CDP-1,2-ditetradec-7-enoylglycerol + Water => CMP + 2 proton + 1,2-ditetradec-7-enoyl-sn-glycerol 3-phosphate  (cytosol)
   Genes: BD04_RS19795

45. Phosphatidylglycerol synthase (n-C14:1), EC 2.7.8.5
   CDP-1,2-ditetradec-7-enoylglycerol + Glycerol 3-phosphate => CMP + proton + Phosphatidylglycerophosphate (ditetradec-7-enoyl, n-C14:1)  (cytosol)
   Genes: BD04_RS11540

46. phosphatidylglycerol phosphate phosphatase (n-C14:1), EC 3.1.3.27
   Water + Phosphatidylglycerophosphate (ditetradec-7-enoyl, n-C14:1) => Phosphatidylglycerol (ditetradec-7-enoyl, n-C14:1) + hydrogenphosphate  (cytosol)
   Genes: BD04_RS02330 or BD04_RS07775

47. Phosphatidylserine syntase (n-C14:1), EC 2.7.8.8
   CDP-1,2-ditetradec-7-enoylglycerol + L-serine => CMP + proton + phosphatidylserine (ditetradec-7-enoyl, n-C14:1)  (cytosol)
   Genes: BD04_RS15410

48. Phosphatidylserine decarboxylase (n-C14:1), EC 4.1.1.65
   proton + phosphatidylserine (ditetradec-7-enoyl, n-C14:1) => Carbon dioxide + phosphatidylethanolamine (ditetradec-7-enoyl, n-C14:1)  (cytosol)
   Genes: BD04_RS24340

49. Lysophospholipase L1 (2-acylglycerophosphotidate, n-C14:1), EC 3.1.1.5
   1-tetradec-7-enoyl-sn-glycerol 3-phosphate + Water => Glycerol 3-phosphate + proton + tetradecenoate (n-C14:1)  (cytosol)
   Genes: BD04_RS20345

50. glycerol-3-phosphate acyltransferase (C16:0), EC 2.3.1.15
   Glycerol 3-phosphate + Palmitoyl-ACP (n-C16:0ACP) => 1-hexadecanoyl-sn-glycerol 3-phosphate + acyl carrier protein  (cytosol)
   Genes: BD04_RS19075 or (BD04_RS17680 and BD04_RS06730)

51. palmitoyl-1-acylglycerol-3-phosphate O-acyltransferase, EC 2.3.1.51
   1-hexadecanoyl-sn-glycerol 3-phosphate + Palmitoyl-CoA (n-C16:0CoA) => Coenzyme A + 1,2-dihexadecanoyl-sn-glycerol 3-phosphate  (cytosol)
   Genes: BD04_RS17460

52. CDP-diacylglycerol synthetase (n-C16:0), EC 2.7.7.41
   CTP + proton + 1,2-dihexadecanoyl-sn-glycerol 3-phosphate => CDP-1,2-dihexadecanoylglycerol + Diphosphate  (cytosol)
   Genes: BD04_RS00875 or BD04_RS08530

53. CDP-Diacylglycerol pyrophostatase (n-C16:0), EC 3.6.1.26
   CDP-1,2-dihexadecanoylglycerol + Water => CMP + 2 proton + 1,2-dihexadecanoyl-sn-glycerol 3-phosphate  (cytosol)
   Genes: BD04_RS19795

54. Phosphatidylglycerol synthase (n-C16:0), EC 2.7.8.5
   CDP-1,2-dihexadecanoylglycerol + Glycerol 3-phosphate => CMP + proton + Phosphatidylglycerophosphate (dihexadecanoyl, n-C16:0)  (cytosol)
   Genes: BD04_RS11540

55. phosphatidylglycerol phosphate phosphatase (n-C16:0), EC 3.1.3.27
   Water + Phosphatidylglycerophosphate (dihexadecanoyl, n-C16:0) => Phosphatidylglycerol (dihexadecanoyl, n-C16:0) + hydrogenphosphate  (cytosol)
   Genes: BD04_RS02330 or BD04_RS07775

56. Phosphatidylserine syntase (n-C16:0), EC 2.7.8.8
   CDP-1,2-dihexadecanoylglycerol + L-serine => CMP + proton + phosphatidylserine (dihexadecanoyl, n-C16:0)  (cytosol)
   Genes: BD04_RS15410

57. Phosphatidylserine decarboxylase (n-C16:0), EC 4.1.1.65
   proton + phosphatidylserine (dihexadecanoyl, n-C16:0) => Carbon dioxide + phosphatidylethanolamine (dihexadecanoyl, n-C16:0)  (cytosol)
   Genes: BD04_RS24340

58. 1-hexadecanoyl-sn-glycerol 3-phosphate O-acyltransferase (n-C16:0), EC 2.3.1.51
   1-hexadecanoyl-sn-glycerol 3-phosphate + Palmitoyl-ACP (n-C16:0ACP) => acyl carrier protein + 1,2-dihexadecanoyl-sn-glycerol 3-phosphate  (cytosol)
   Genes: BD04_RS17460

59. Lysophospholipase L1 (2-acylglycerophosphotidate, n-C16:0), EC 3.1.1.5
   1-hexadecanoyl-sn-glycerol 3-phosphate + Water => Glycerol 3-phosphate + proton + Hexadecanoate (n-C16:0)  (cytosol)
   Genes: BD04_RS20345

60. glycerol-3-phosphate acyltransferase (C16:1), EC 2.3.1.15
   Glycerol 3-phosphate + cis-hexadec-9-enoyl-[acyl-carrier protein] (n-C16:1) => 1-hexadec-9-enoyl-sn-glycerol 3-phosphate + acyl carrier protein  (cytosol)
   Genes: BD04_RS19075 or (BD04_RS06730 and BD04_RS17680)

61. 1-hexadec-7-enoyl-sn-glycerol 3-phosphate O-acyltransferase (n-C16:1), EC 2.3.1.51
   1-hexadec-9-enoyl-sn-glycerol 3-phosphate + cis-hexadec-9-enoyl-[acyl-carrier protein] (n-C16:1) => acyl carrier protein + 1,2-dihexadec-9-enoyl-sn-glycerol 3-phosphate  (cytosol)
   Genes: BD04_RS17460

62. CDP-diacylglycerol synthetase (n-C16:1), EC 2.7.7.41
   CTP + proton + 1,2-dihexadec-9-enoyl-sn-glycerol 3-phosphate => CDP-1,2-dihexadec-9-enoylglycerol + Diphosphate  (cytosol)
   Genes: BD04_RS00875 or BD04_RS08530

63. CDP-Diacylglycerol pyrophostatase (n-C16:1), EC 3.6.1.26
   CDP-1,2-dihexadec-9-enoylglycerol + Water => CMP + 2 proton + 1,2-dihexadec-9-enoyl-sn-glycerol 3-phosphate  (cytosol)
   Genes: BD04_RS19795

64. Phosphatidylglycerol synthase (n-C16:1), EC 2.7.8.5
   CDP-1,2-dihexadec-9-enoylglycerol + Glycerol 3-phosphate => CMP + proton + Phosphatidylglycerophosphate (dihexadec-9-enoyl, n-C16:1)  (cytosol)
   Genes: BD04_RS11540

65. phosphatidylglycerol phosphate phosphatase (n-C16:1), EC 3.1.3.27
   Water + Phosphatidylglycerophosphate (dihexadec-9-enoyl, n-C16:1) => Phosphatidylglycerol (dihexadec-9-enoyl, n-C16:1) + hydrogenphosphate  (cytosol)
   Genes: BD04_RS02330 or BD04_RS07775

66. Phosphatidylserine syntase (n-C16:1), EC 2.7.8.8
   CDP-1,2-dihexadec-9-enoylglycerol + L-serine => CMP + proton + phosphatidylserine (dihexadec-9-enoyl, n-C16:1)  (cytosol)
   Genes: BD04_RS15410

67. Phosphatidylserine decarboxylase (n-C16:1), EC 4.1.1.65
   proton + phosphatidylserine (dihexadec-9-enoyl, n-C16:1) => Carbon dioxide + phosphatidylethanolamine (dihexadec-9enoyl, n-C16:1)  (cytosol)
   Genes: BD04_RS24340

68. Lysophospholipase L1 (2-acylglycerophosphotidate, n-C16:1), EC 3.1.1.5
   1-hexadec-9-enoyl-sn-glycerol 3-phosphate + Water => Glycerol 3-phosphate + proton + Hexadecenoate (n-C16:1)  (cytosol)
   Genes: BD04_RS20345

69. glycerol-3-phosphate acyltransferase (C18:0), EC 2.3.1.15
   Glycerol 3-phosphate + Octadecanoyl-ACP (n-C18:0ACP) => 1-octadecanoyl-sn-glycerol 3-phosphate + acyl carrier protein  (cytosol)
   Genes: BD04_RS19075 or (BD04_RS06730 and BD04_RS17680)

70. stearoyl-1-acylglycerol-3-phosphate O-acyltransferase, EC 2.3.1.51
   1-octadecanoyl-sn-glycerol 3-phosphate + Stearoyl-CoA (n-C18:0CoA) => Coenzyme A + 1,2-dioctadecanoyl-sn-glycerol 3-phosphate  (cytosol)
   Genes: BD04_RS17460

71. CDP-diacylglycerol synthetase (n-C18:0), EC 2.7.7.41
   CTP + proton + 1,2-dioctadecanoyl-sn-glycerol 3-phosphate => CDP-1,2-dioctadecanoylglycerol + Diphosphate  (cytosol)
   Genes: BD04_RS08530 or BD04_RS00875

72. CDP-Diacylglycerol pyrophostatase (n-C18:0), EC 3.6.1.26
   CDP-1,2-dioctadecanoylglycerol + Water => CMP + 2 proton + 1,2-dioctadecanoyl-sn-glycerol 3-phosphate  (cytosol)
   Genes: BD04_RS19795

73. Phosphatidylglycerol synthase (n-C18:0), EC 2.7.8.5
   CDP-1,2-dioctadecanoylglycerol + Glycerol 3-phosphate => CMP + proton + Phosphatidylglycerophosphate (dioctadecanoyl, n-C18:0)  (cytosol)
   Genes: BD04_RS11540

74. phosphatidylglycerol phosphate phosphatase (n-C18:0), EC 3.1.3.27
   Water + Phosphatidylglycerophosphate (dioctadecanoyl, n-C18:0) => Phosphatidylglycerol (dioctadecanoyl, n-C18:0) + hydrogenphosphate  (cytosol)
   Genes: BD04_RS02330 or BD04_RS07775

75. Phosphatidylserine syntase (n-C18:0), EC 2.7.8.8
   CDP-1,2-dioctadecanoylglycerol + L-serine => CMP + proton + phosphatidylserine (dioctadecanoyl, n-C18:0)  (cytosol)
   Genes: BD04_RS15410

76. Phosphatidylserine decarboxylase (n-C18:0), EC 4.1.1.65
   proton + phosphatidylserine (dioctadecanoyl, n-C18:0) => Carbon dioxide + phosphatidylethanolamine (dioctadecanoyl, n-C18:0)  (cytosol)
   Genes: BD04_RS24340

77. 1-octadecanoyl-sn-glycerol 3-phosphate O-acyltransferase (n-C18:0), EC 2.3.1.51
   1-octadecanoyl-sn-glycerol 3-phosphate + Octadecanoyl-ACP (n-C18:0ACP) => acyl carrier protein + 1,2-dioctadecanoyl-sn-glycerol 3-phosphate  (cytosol)
   Genes: BD04_RS17460

78. Lysophospholipase L1 (2-acylglycerophosphotidate, n-C18:0), EC 3.1.1.5
   1-octadecanoyl-sn-glycerol 3-phosphate + Water => Glycerol 3-phosphate + proton + octadecanoate (n-C18:0)  (cytosol)
   Genes: BD04_RS20345

79. glycerol-3-phosphate acyltransferase (C18:1), EC 2.3.1.15
   Glycerol 3-phosphate + cis-octadec-11-enoyl-[acyl-carrier protein] (n-C18:1) => 1-octadec-11-enoyl-sn-glycerol 3-phosphate + acyl carrier protein  (cytosol)
   Genes: BD04_RS19075 or (BD04_RS06730 and BD04_RS17680)

80. 1-octadec-7-enoyl-sn-glycerol 3-phosphate O-acyltransferase (n-C18:1), EC 2.3.1.51
   1-octadec-11-enoyl-sn-glycerol 3-phosphate + cis-octadec-11-enoyl-[acyl-carrier protein] (n-C18:1) => acyl carrier protein + 1,2-dioctadec-11-enoyl-sn-glycerol 3-phosphate  (cytosol)
   Genes: BD04_RS17460

81. CDP-diacylglycerol synthetase (n-C18:1), EC 2.7.7.41
   CTP + proton + 1,2-dioctadec-11-enoyl-sn-glycerol 3-phosphate => CDP-1,2-dioctadec-11-enoylglycerol + Diphosphate  (cytosol)
   Genes: BD04_RS00875 or BD04_RS08530

82. CDP-Diacylglycerol pyrophostatase (n-C18:1), EC 3.6.1.26
   CDP-1,2-dioctadec-11-enoylglycerol + Water => CMP + 2 proton + 1,2-dioctadec-11-enoyl-sn-glycerol 3-phosphate  (cytosol)
   Genes: BD04_RS19795

83. Phosphatidylglycerol synthase (n-C18:1), EC 2.7.8.5
   CDP-1,2-dioctadec-11-enoylglycerol + Glycerol 3-phosphate => CMP + proton + Phosphatidylglycerophosphate (dioctadec-11-enoyl, n-C18:1)  (cytosol)
   Genes: BD04_RS11540

84. phosphatidylglycerol phosphate phosphatase (n-C18:1), EC 3.1.3.27
   Water + Phosphatidylglycerophosphate (dioctadec-11-enoyl, n-C18:1) => Phosphatidylglycerol (dioctadec-11-enoyl, n-C18:1) + hydrogenphosphate  (cytosol)
   Genes: BD04_RS02330 or BD04_RS07775

85. Phosphatidylserine syntase (n-C18:1), EC 2.7.8.8
   CDP-1,2-dioctadec-11-enoylglycerol + L-serine => CMP + proton + phosphatidylserine (dioctadec-11-enoyl, n-C18:1)  (cytosol)
   Genes: BD04_RS15410

86. Phosphatidylserine decarboxylase (n-C18:1), EC 4.1.1.65
   proton + phosphatidylserine (dioctadec-11-enoyl, n-C18:1) => Carbon dioxide + phosphatidylethanolamine (dioctadec-11-enoyl, n-C18:1)  (cytosol)
   Genes: BD04_RS24340

87. Lysophospholipase L1 (2-acylglycerophosphotidate, n-C18:1), EC 3.1.1.5
   1-octadec-11-enoyl-sn-glycerol 3-phosphate + Water => Glycerol 3-phosphate + proton + octadecenoate (n-C18:1)  (cytosol)
   Genes: BD04_RS20345

88. anteisopentadecanoyl-glycerol-3-phosphate O-acyltransferase, EC 2.3.1.15
   fa4coa,Anteiso-C15:0 CoA Anteisopentadecanoyl-CoA + Glycerol 3-phosphate + proton => 1-anteisopentadecanoyl-sn-glycerol 3-phosphate (12-methyl-tetradecanoyl, anteiso-C15) + Coenzyme A  (cytosol)
   Genes: BD04_RS19075 or (BD04_RS17680 and BD04_RS06730)

89. anteisopentadecanoyl-1-acylglycerol-3-phosphate O-acyltransferase, EC 2.3.1.51
   1-anteisopentadecanoyl-sn-glycerol 3-phosphate (12-methyl-tetradecanoyl, anteiso-C15) + fa4coa,Anteiso-C15:0 CoA Anteisopentadecanoyl-CoA => Coenzyme A + proton + 1,2-dianteisopentadecanoyl-sn-glycerol 3-phosphate (12-methyl-tetradecanoyl, anteiso-C15)  (cytosol)
   Genes: BD04_RS17460

90. anteisopentadecanoyl-phosphatidate cytidylyltransferase, EC 2.7.7.41
   CTP + proton + 1,2-dianteisopentadecanoyl-sn-glycerol 3-phosphate (12-methyl-tetradecanoyl, anteiso-C15) => CDP-1,2-dianteisopentadecanoylglycerol (12-methyl-tetradecanoyl, anteiso-C15) + Diphosphate  (cytosol)
   Genes: BD04_RS00875 or BD04_RS08530

91. anteisopentadecanoyl-CDPdiacylglycerolsn-glycerol-3-phosphate 3-phosphatidyltransferase, EC 2.7.8.5
   CDP-1,2-dianteisopentadecanoylglycerol (12-methyl-tetradecanoyl, anteiso-C15) + Glycerol 3-phosphate => CMP + proton + Phosphatidylglycerophosphate (12-methyl-tetradecanoyl, anteiso-C15)  (cytosol)
   Genes: BD04_RS11540

92. anteisopentadecanoyl-Phosphatidylglycerophosphate phosphohydrolase, EC 3.1.3.27
   Water + Phosphatidylglycerophosphate (12-methyl-tetradecanoyl, anteiso-C15) => Phosphatidylglycerol (12-methyl-tetradecanoyl, anteiso-C15) + hydrogenphosphate  (cytosol)
   Genes: BD04_RS02330 or BD04_RS07775

93. anteisopentadecanoyl-CDPdiacylglycerol-serine O-phosphatidyltransferase, EC 2.7.8.8
   CDP-1,2-dianteisopentadecanoylglycerol (12-methyl-tetradecanoyl, anteiso-C15) + L-serine => CMP + proton + Phosphatidylserine (12-methyl-tetradecanoyl, anteiso-C15)  (cytosol)
   Genes: BD04_RS15410

94. anteisopentadecanoyl-phosphatidylserine decarboxylase, EC 4.1.1.65
   proton + Phosphatidylserine (12-methyl-tetradecanoyl, anteiso-C15) => Carbon dioxide + Phosphatidylethanolamine (12-methyl-tetradecanoyl, anteiso-C15)  (cytosol)
   Genes: BD04_RS24340

95. anteisoheptadecanoyl-glycerol-3-phosphate O-acyltransferase, EC 2.3.1.15
   fa12coa,Anteiso-C17:0 CoA Anteisoheptadecanoyl-CoA + Glycerol 3-phosphate => 1-anteisoheptadecanoyl-sn-glycerol 3-phosphate (14-methyl-hexadecanoyl, anteiso-C17) + Coenzyme A  (cytosol)
   Genes: BD04_RS19075 or (BD04_RS17680 and BD04_RS06730)

96. anteisoheptadecanoyl-1-acylglycerol-3-phosphate O-acyltransferase, EC 2.3.1.51
   1-anteisoheptadecanoyl-sn-glycerol 3-phosphate (14-methyl-hexadecanoyl, anteiso-C17) + fa12coa,Anteiso-C17:0 CoA Anteisoheptadecanoyl-CoA => Coenzyme A + 1,2-dianteisoheptadecanoyl-sn-glycerol 3-phosphate (14-methyl-hexadecanoyl, anteiso-C17)  (cytosol)
   Genes: BD04_RS17460

97. anteisoheptadecanoyl-phosphatidate cytidylyltransferase, EC 2.7.7.41
   CTP + proton + 1,2-dianteisoheptadecanoyl-sn-glycerol 3-phosphate (14-methyl-hexadecanoyl, anteiso-C17) => CDP-1,2-dianteisoheptadecanoylglycerol (14-methyl-hexadecanoyl, anteiso-C17) + Diphosphate  (cytosol)
   Genes: BD04_RS00875 or BD04_RS08530

98. anteisoheptadecanoyl-CDPdiacylglycerolsn-glycerol-3-phosphate 3-phosphatidyltransferase, EC 2.7.8.5
   CDP-1,2-dianteisoheptadecanoylglycerol (14-methyl-hexadecanoyl, anteiso-C17) + Glycerol 3-phosphate => CMP + proton + Phosphatidylglycerophosphate (14-methyl-hexadecanoyl, anteiso-C17)  (cytosol)
   Genes: BD04_RS11540